Cardiolipin Biosynthesis CL(12:0/18:2(9Z,11Z)/18:2(9Z,11Z)/i-20:0) (SMP0265639)

Organism: Mus musculus
Category: Metabolite Pathway / Metabolic

Reactions among these elements:
1. Dihydroxyacetone phosphate + NADH => Glycerol 3-phosphate + NAD; catalyst: Glycerol-3-phosphate dehydrogenase [NAD(+)], cytoplasmic (Gpd1)
2. Lauroyl-CoA + Glycerol 3-phosphate => Coenzyme A + LysoPA(12:0/0:0); catalyst: Glycerol-3-phosphate acyltransferase (Gpam), glycerol-3-phosphate acyltransferase

Proteins:
Glycerol-3-phosphate dehydrogenase [NAD(+)], cytoplasmic (Gpd1, P13707); Glycerol-3-phosphate dehydrogenase [NAD(+)], cytoplasmic (Gpd1, Q5DTS5); 1-Acyl-sn-glycerol-3-phosphate acyltransferase epsilon (Agpat5, Q9D1E8); 1-acyl-sn-glycerol-3-phosphate acyltransferase epsilon (Agpat5, Q8CGN6); Phosphatidate cytidylyltransferase 2 (Cds2, Q99L43); Phosphatidate cytidylyltransferase 2 (Cds2, Q6NSU1); CDP-diacylglycerol--glycerol-3-phosphate 3-phosphatidyltransferase, mitochondrial (Pgs1, Q8BHF7); CDP-diacylglycerol--glycerol-3-phosphate 3-phosphatidyltransferase, mitochondrial (Pgs1, Q8R4R7); Phosphatidylglycerophosphatase and protein-tyrosine phosphatase 1 (Ptpmt1, Q66GT5); Phosphatidylglycerophosphatase and protein-tyrosine phosphatase 1 (Ptpmt1, Q9D622); Glycerol-3-phosphate acyltransferase; Cardiolipin synthase

Genes in the diagram:
Gpam, Crls1

Metabolites:
(9Z,11Z)-Octadecadienoyl-CoA; CDP-DG(18:2(9Z,11Z)/i-20:0); Coenzyme A; Cytidine monophosphate; Cytidine triphosphate; Dihydroxyacetone phosphate; Glycerol 3-phosphate; Hydrogen Ion; Lauroyl-CoA; LysoPA(12:0/0:0); NAD; NADH; PG(16:0/16:0); Phosphate; Pyrophosphate; Water

Description:
Cardiolipin (CL) is an important component of the inner mitochondrial membrane where it constitutes about 20% of the total lipid composition. It is essential for the optimal function of numerous enzymes that are involved in mitochondrial energy metabolism (Wikipedia). Cardiolipin biosynthesis occurs mainly in the mitochondria, but there also exists an alternative synthesis route for CDP-diacylglycerol that takes place in the endoplasmic reticulum. This second route may supplement this pathway. All membrane-localized enzymes are coloured dark green in the image. First, dihydroxyacetone phosphate (or glycerone phosphate) from glycolysis is used by the cytosolic enzyme glycerol-3-phosphate dehydrogenase [NAD(+)] to synthesize sn-glycerol 3-phosphate. Second, the mitochondrial outer membrane enzyme glycerol-3-phosphate acyltransferase esterifies an acyl-group to the sn-1 position of sn-glycerol 3-phosphate to form 1-acyl-sn-glycerol 3-phosphate (lysophosphatidic acid or LPA). Third, the enzyme 1-acyl-sn-glycerol-3-phosphate acyltransferase converts LPA into phosphatidic acid (PA or 1,2-diacyl-sn-glycerol 3-phosphate) by esterifying an acyl-group to the sn-2 position of the glycerol backbone. PA is then transferred to the inner mitochondrial membrane to continue cardiolipin synthesis. Fourth, magnesium-dependent phosphatidate cytidylyltransferase catalyzes the conversion of PA into CDP-diacylglycerol. Fifth, CDP-diacylglycerol--glycerol-3-phosphate 3-phosphatidyltransferase synthesizes phosphatidylglycerophosphate (PGP). Sixth, phosphatidylglycerophosphatase and protein-tyrosine phosphatase dephosphorylates PGP to form phosphatidylglycerol (PG). Last, cardiolipin synthase catalyzes the synthesis of cardiolipin by transferring a phosphatidyl group from a second CDP-diacylglycerol to PG. It requires a divalent metal cation cofactor.

References:
PMID 3027100, PMID 3755721, PMID 3015943, PMID 1721057, PMID 16682971, PMID 16141072